Membrane Metabolism in Enterorhabdus caecimuris B7
Subsystem of EMBL GEMs Enterorhabdus caecimuris B7, a genome-scale metabolic model of Enterorhabdus caecimuris B7. It holds 9 reactions.
The model file names no subsystems; reactions are grouped by the subsystem or pathway that their identifiers have in BiGG, VMH, KEGG or MetaCyc, so a group may be only a fragment of its pathway.

reaction | equation | compartment | EC | gene rule | PMID
FASm220 | 3 H+ + (S)-Methylmalonyl-CoA + 2 NADPH + Arachidic acid → CO2 + CoA + H2O + 2 NADP+ + Methyl behenic acid | cytosol | - | - | -
FASm240 | 3 H+ + (S)-Methylmalonyl-CoA + 2 NADPH + Methyl behenic acid → CO2 + CoA + H2O + 2 NADP+ + Dimethyl lignoceric acid | cytosol | - | - | -
FASm260 | 3 H+ + (S)-Methylmalonyl-CoA + 2 NADPH + Dimethyl lignoceric acid → CO2 + CoA + H2O + 2 NADP+ + Tri-methyl hexacosanoate | cytosol | - | - | -
FASm280 | 3 H+ + (S)-Methylmalonyl-CoA + 2 NADPH + Tri-methyl hexacosanoate → CO2 + CoA + H2O + 2 NADP+ + Tetra-methyl octacosanoate | cytosol | - | - | -
PDIMAS | 2 H+ + 2 Tetra-methyl octacosanoate + Phthiocerol A → 2 H2O + Phthiocerol dimycocerosate A (Mtb) | cytosol | - | - | -
PREPTHS | 14 H+ + 2 Malonyl-CoA + 2 (S)-Methylmalonyl-CoA + 10 NADPH + Eicosanoyl-ACP (n-C20:0) → 2 CO2 + 4 CoA + 5 H2O + 10 NADP+ + Phthiocerol precursor bound ACP | cytosol | - | - | -
PREPHACPH | H2O + Phthiocerol precursor bound ACP → Acyl carrier protein + H+ + Phthiocerol precursor | cytosol | - | - | -
PHTHDLS | H+ + Phthiocerol precursor → CO2 + Phthiodolone | cytosol | - | - | -
PHTHS | S-Adenosyl-L-methionine + NADPH + Phthiodolone → S-Adenosyl-L-homocysteine + NADP+ + Phthiocerol A | cytosol | - | - | -